One subsystem of Model Exported from COBRA Toolbox (emilpaulitz/PCM), a genome-scale metabolic model of an organism or community that the file does not name: 10 reactions and 5 genes.

reaction | equation | compartment | EC | gene rule | PMID
Folylpolyglutamate synthase, second glutamate | Adenosine 5-triphosphate + Glutamate + 2 H+, proton + 5,6,7,8-Tetrahydrofolate + 0.447201 prot_standard -> Adenosine 5-diphosphate + Orthophosphate + THF-L-glutamate; Tetrahydropteroyldiglutamate; | chloroplast | 6.3.2.17 | - | -
Folylpolyglutamate synthase, second glutamate (reversible) | Adenosine 5-diphosphate + Orthophosphate + THF-L-glutamate; Tetrahydropteroyldiglutamate; + 0.447201 prot_standard -> Adenosine 5-triphosphate + Glutamate + 2 H+, proton + 5,6,7,8-Tetrahydrofolate | chloroplast | 6.3.2.17 | - | -
Folylpolyglutamate synthase, third glutamate | Adenosine 5-triphosphate + Glutamate + THF-L-glutamate; Tetrahydropteroyldiglutamate; + 0.447201 prot_standard -> Adenosine 5-diphosphate + Orthophosphate + Tetrahydropteroyltri-L-glutamate | chloroplast | 6.3.2.17 | - | -
Folylpolyglutamate synthase, third glutamate (reversible) | Adenosine 5-diphosphate + Orthophosphate + Tetrahydropteroyltri-L-glutamate + 0.447201 prot_standard -> Adenosine 5-triphosphate + Glutamate + THF-L-glutamate; Tetrahydropteroyldiglutamate; | chloroplast | 6.3.2.17 | - | -
chorismate:L-glutamine aminotransferase; 2.6.1.85 | Glutamine + H+, proton + Chorismate + 10.8698 prot_G00644 -> Glutamate + 4-Amino-4-deoxychorismate | chloroplast | 2.6.1.85 | ATN13_2G28130 | -
4-amino-4-deoxychorismate pyruvate-lyase; 4.1.3.38 | 4-Amino-4-deoxychorismate + 1.6465 prot_A0A1I9LMN9 + 1.46444 prot_G00471 + 0.6347 prot_G01268 -> Pyruvate + H+, proton + 4-Aminobenzoate; p-ABA | chloroplast | 4.1.3.38 | At3g55870 and ATN13_2G28880 and ATN13_5G56810 | -
p-ABA transporter, precursor for THF production | 4-Aminobenzoate; p-ABA [chloroplast] -> 4-Aminobenzoate; p-ABA [cytosol] + THF biosynthesis ex-/import constraint [chloroplast] | several | - | - | -
Tr_THF | 5,6,7,8-Tetrahydrofolate [cytosol] + THF biosynthesis ex-/import constraint [chloroplast] -> 5,6,7,8-Tetrahydrofolate [chloroplast] | several | - | - | -
Tr_THF (reversible) | 5,6,7,8-Tetrahydrofolate [chloroplast] -> 5,6,7,8-Tetrahydrofolate [cytosol] + THF biosynthesis ex-/import constraint [chloroplast] | several | - | - | -
4-amino-4-deoxychorismate pyruvate-lyase; 4.1.3.38 | 4-Amino-4-deoxychorismate + 1.46444 prot_G00471 + 0.6347 prot_G01268 + 1.65747 prot_P32068 -> Pyruvate + H+, proton + 4-Aminobenzoate; p-ABA | chloroplast | 4.1.3.38 | At5g05730 and ATN13_2G28880 and ATN13_5G56810 | -

Genes: ATN13_2G28130, At3g55870, ATN13_2G28880, ATN13_5G56810, At5g05730

Subsystem: THF biosynthesis